One subsystem of v4.1.2 (Halion1/dFBA-Y.lipo), a genome-scale metabolic model of Yarrowia lipolytica: 52 reactions and 35 genes.

1. 2,3-diketo-5-methylthio-1-phosphopentane degradation reaction, EC 1.13.11.54, 3.1.3.77
   5-(methylsulfanyl)-2,3-dioxopentyl phosphate + 3 H2O -> 4-methylthio-2-oxobutanoate + formate + 6 H+ + phosphate  (cytoplasm)
   Genes: YALI0D16797g and YALI0A14498g
   Evidence: PMID 14506228
   Note: Reaction included due to orthology with S. cerevisiae gene, added by getModelFromHomology

2. 2-oxo-4-methyl-3-carboxypentanoate decarboxylation, EC 2.6.1.42
   (2S)-2-isopropyl-3-oxosuccinate + H+ -> 4-methyl-2-oxopentanoate + carbon dioxide  (cytoplasm)
   Genes: YALI0F19910g
   KEGG R01652
   Note: Reaction included due to orthology and bidirectional BLAST with S. cerevisiae gene, added by getModelFromHomology

3. leucine transaminase, EC 2.6.1.42
   2-oxoglutarate + L-leucine <-> 4-methyl-2-oxopentanoate + L-glutamate  (cytoplasm)
   Genes: YALI0F19910g
   Evidence: PMID 9748245
   KEGG R01090
   Note: Reaction included due to orthology and bidirectional BLAST with S. cerevisiae gene, added by getModelFromHomology

4. 2-aminoadipate transaminase, EC 2.6.1.39, 2.6.1.57, 2.6.1.7
   2-oxoadipic acid + L-glutamate <-> 2-oxoglutarate + L-2-aminoadipate  (cytoplasm)
   Genes: YALI0E08360g or YALI0E20977g or YALI0E28787g
   Evidence: PMID 10714900, 19342587
   KEGG R01939
   Note: Reaction included due to orthology and bidirectional BLAST with S. cerevisiae gene, added by getModelFromHomology

5. aspartate transaminase, EC 2.6.1.1
   2-oxoglutarate + L-aspartate <-> L-glutamate + oxaloacetate  (cytoplasm)
   Genes: YALI0B02178g or YALI0F29337g
   Evidence: PMID 1859361
   KEGG R00355
   Note: Reaction included due to bidirectional BLAST with S. cerevisiae gene, added by getModelFromHomology

6. gamma-glutamylcysteine synthetase, EC 6.3.2.2
   ATP + L-cysteine + L-glutamate -> ADP + H+ + L-gamma-glutamyl-L-cysteine + phosphate  (cytoplasm)
   Genes: YALI0E30129g
   KEGG R00894
   Note: Reaction included due to orthology and bidirectional BLAST with S. cerevisiae gene, added by getModelFromHomology

7. glutathione synthetase, EC 6.3.2.3
   ATP + L-gamma-glutamyl-L-cysteine + L-glycine -> ADP + glutathione + H+ + phosphate  (cytoplasm)
   Genes: YALI0C17831g
   KEGG R00497
   Note: Reaction included due to orthology and bidirectional BLAST with S. cerevisiae gene, added by getModelFromHomology

8. isoleucine transaminase, EC 2.6.1.42
   2-oxoglutarate + L-isoleucine <-> (S)-3-methyl-2-oxopentanoate + L-glutamate  (cytoplasm)
   Genes: YALI0F19910g
   Evidence: PMID 8798704
   KEGG R02199
   Note: Reaction included due to orthology and bidirectional BLAST with S. cerevisiae gene, added by getModelFromHomology

9. phenylalanine transaminase, EC 2.6.1.39, 2.6.1.57
   2-oxoglutarate + L-phenylalanine <-> keto-phenylpyruvate + L-glutamate  (cytoplasm)
   Genes: YALI0E20977g
   Evidence: PMID 9491082, 9491083
   KEGG R00694
   Note: Reaction included due to orthology and bidirectional BLAST with S. cerevisiae gene, added by getModelFromHomology

10. tyrosine transaminase, EC 2.6.1.39, 2.6.1.57
   3-(4-hydroxyphenyl)pyruvate + L-glutamate <-> 2-oxoglutarate + L-tyrosine  (cytoplasm)
   Genes: YALI0E20977g
   Evidence: PMID 9491082, 9491083
   KEGG R00734
   Note: Reaction included due to orthology and bidirectional BLAST with S. cerevisiae gene, added by getModelFromHomology

11. L-erythro-4-hydroxyglutamate:2-oxoglutarate aminotransferase, EC 2.6.1.1
   2-oxoglutarate + erythro-4-hydroxy-L-glutamic acid -> L-glutamate + 4-hydroxy-2-oxoglutarate  (cytoplasm)
   Genes: YALI0B02178g or YALI0F29337g
   Note: Reaction included due to bidirectional BLAST with S. cerevisiae gene, added by getModelFromHomology

12. valine transaminase, EC 2.6.1.42
   2-oxoglutarate + L-valine <-> 3-methyl-2-oxobutanoate + L-glutamate  (cytoplasm)
   Genes: YALI0F19910g
   Evidence: PMID 9748245
   KEGG R01214
   Note: Reaction included due to orthology and bidirectional BLAST with S. cerevisiae gene, added by getModelFromHomology

13. tryptophan transaminase, EC 2.6.1.39, 2.6.1.57
   2-oxoglutarate + L-tryptophan -> indole-3-pyruvate + L-glutamate  (cytoplasm)
   Genes: YALI0E20977g
   Evidence: PMID 9491082, 9491083
   KEGG R00684
   Note: Reaction included due to orthology and bidirectional BLAST with S. cerevisiae gene, added by getModelFromHomology

14. malate dehydrogenase, cytoplasmic, EC 1.1.1.37
   (S)-malate + NAD <-> H+ + NADH + oxaloacetate  (cytoplasm)
   Genes: YALI0E14190g
   Evidence: PMID 11914276
   KEGG R00342
   Note: Reaction included due to bidirectional BLAST with S. cerevisiae gene, added by getModelFromHomology

15. 2-oxo-4-methyl-3-carboxypentanoate decarboxylation, EC 2.6.1.42
   (2S)-2-isopropyl-3-oxosuccinate + H+ -> 4-methyl-2-oxopentanoate + carbon dioxide  (mitochondrion)
   Genes: YALI0D01265g
   KEGG R01652
   Note: Reaction included due to orthology and bidirectional BLAST with S. cerevisiae gene, added by getModelFromHomology

16. leucine transaminase, EC 2.6.1.42
   2-oxoglutarate + L-leucine <-> 4-methyl-2-oxopentanoate + L-glutamate  (mitochondrion)
   Genes: YALI0D01265g
   Evidence: PMID 8798704
   KEGG R01090
   Note: Reaction included due to orthology and bidirectional BLAST with S. cerevisiae gene, added by getModelFromHomology

17. aspartate transaminase, EC 2.6.1.1
   L-glutamate + oxaloacetate -> 2-oxoglutarate + L-aspartate  (mitochondrion)
   Genes: YALI0B02178g or YALI0F29337g
   Evidence: PMID 1482685
   KEGG R00355
   Note: Reaction included due to orthology with S. cerevisiae gene

18. isoleucine transaminase, EC 2.6.1.42
   2-oxoglutarate + L-isoleucine <-> (S)-3-methyl-2-oxopentanoate + L-glutamate  (mitochondrion)
   Genes: YALI0D01265g
   Evidence: PMID 8798704
   KEGG R02199
   Note: Reaction included due to orthology and bidirectional BLAST with S. cerevisiae gene, added by getModelFromHomology

19. valine transaminase, mitochondiral, EC 2.6.1.42
   2-oxoglutarate + L-valine <-> 3-methyl-2-oxobutanoate + L-glutamate  (mitochondrion)
   Genes: YALI0D01265g
   Evidence: PMID 9748245
   KEGG R01214
   Note: Reaction included due to orthology and bidirectional BLAST with S. cerevisiae gene, added by getModelFromHomology

20. L-erythro-4-hydroxyglutamate:2-oxoglutarate aminotransferase, EC 2.6.1.1
   2-oxoglutarate + erythro-4-hydroxy-L-glutamic acid -> L-glutamate + 4-hydroxy-2-oxoglutarate  (mitochondrion)
   Genes: YALI0B02178g or YALI0F29337g
   Note: Reaction included due to orthology with S. cerevisiae gene

21. aspartate kinase, EC 2.7.2.4
   ATP + L-aspartate -> 4-phospho-L-aspartate + ADP  (cytoplasm)
   Genes: YALI0D11704g
   Evidence: PMID 9315655
   KEGG R00480
   Note: Reaction included due to orthology and bidirectional BLAST with S. cerevisiae gene, added by getModelFromHomology

22. aspartate-semialdehyde dehydrogenase, EC 1.2.1.11
   4-phospho-L-aspartate + H+ + NADPH -> L-aspartate 4-semialdehyde + NADP(+) + phosphate  (cytoplasm)
   Genes: YALI0D13596g
   Evidence: PMID 2570346
   KEGG R02291
   Note: Reaction included due to orthology and bidirectional BLAST with S. cerevisiae gene, added by getModelFromHomology

23. homoserine dehydrogenase (NADH), EC 1.1.1.3
   H+ + L-aspartate 4-semialdehyde + NADH -> L-homoserine + NAD  (cytoplasm)
   Genes: YALI0D01089g
   Evidence: PMID 8500624, 11341914
   KEGG R01775
   Note: Reaction included due to orthology and bidirectional BLAST with S. cerevisiae gene, added by getModelFromHomology

24. homoserine O-trans-acetylase, EC 2.3.1.31
   acetyl-CoA + L-homoserine -> coenzyme A + O-acetyl-L-homoserine  (cytoplasm)
   Genes: YALI0E00836g
   Evidence: PMID 16232856
   KEGG R01776
   Note: Reaction included due to orthology and bidirectional BLAST with S. cerevisiae gene, added by getModelFromHomology

25. cystathionine gamma-synthase, EC 2.5.1.48
   L-cysteine + O-acetyl-L-homoserine -> acetate + H+ + L-cystathionine  (cytoplasm)
   Genes: YALI0D17402g
   Evidence: PMID 10821189
   KEGG R03217
   Note: Reaction included due to orthology and bidirectional BLAST with S. cerevisiae gene, added by getModelFromHomology

26. cystathionine b-lyase, EC 4.4.1.8
   H2O + L-cystathionine -> ammonium + L-homocysteine + pyruvate  (cytoplasm)
   Genes: YALI0D00605g
   Evidence: PMID 10922376
   Note: Reaction included due to orthology and bidirectional BLAST with S. cerevisiae gene, added by getModelFromHomology

27. 5-methyltetrahydropteroyltriglutamate-homocysteine S-methyltransferase, EC 2.1.1.14
   5-methyltetrahydropteroyltri-L-glutamic acid + L-homocysteine -> L-methionine + tetrahydropteroyltri-L-glutamic acid  (cytoplasm)
   Genes: YALI0E12683g
   Evidence: PMID 3542720
   KEGG R04405
   Note: Reaction included due to orthology and bidirectional BLAST with S. cerevisiae gene, added by getModelFromHomology

28. methionine adenosyltransferase, EC 2.5.1.6
   ATP + H2O + L-methionine -> diphosphate + phosphate + S-adenosyl-L-methionine  (cytoplasm)
   Genes: YALI0B14509g
   Evidence: PMID 194884
   KEGG R00177
   Note: Reaction included due to orthology and bidirectional BLAST with S. cerevisiae gene, added by getModelFromHomology

29. adenosylmethionine decarboxylase, EC 4.1.1.50
   H+ + S-adenosyl-L-methionine -> carbon dioxide + S-adenosylmethioninamine  (cytoplasm)
   Genes: YALI0E20361g
   Evidence: PMID 3087344
   KEGG R00178
   Note: Reaction included due to orthology with S. cerevisiae gene, added by getModelFromHomology

30. spermidine synthase, EC 2.5.1.16
   putrescine + S-adenosylmethioninamine -> 5'-S-methyl-5'-thioadenosine + H+ + spermidine  (cytoplasm)
   Genes: YALI0E04763g or YALI0E33143g
   KEGG R01920

31. 5'-methylthioadenosine phosphorylase, EC 2.4.2.28
   5'-S-methyl-5'-thioadenosine + phosphate -> adenine + S-methyl-5-thio-alpha-D-ribose 1-phosphate  (cytoplasm)
   Genes: YALI0B13420g
   Evidence: PMID 14506228
   KEGG R01402
   Note: Reaction included due to orthology and bidirectional BLAST with S. cerevisiae gene, added by getModelFromHomology

32. spermine synthase, EC 2.5.1.22
   S-adenosylmethioninamine + spermidine -> 5'-S-methyl-5'-thioadenosine + H+ + spermine  (cytoplasm)
   Genes: YALI0E04763g or YALI0E33143g
   KEGG R02869

33. homocysteine S-methyltransferase, EC 2.1.1.10
   L-homocysteine + S-adenosyl-L-methionine -> H+ + L-methionine + S-adenosyl-L-homocysteine  (cytoplasm)
   Genes: YALI0F25641g
   Evidence: PMID 11013242
   KEGG R00650
   Note: Reaction included due to orthology with S. cerevisiae gene, added by getModelFromHomology

34. adenosylhomocysteinase, EC 3.3.1.1
   H2O + S-adenosyl-L-homocysteine -> adenosine + L-homocysteine  (cytoplasm)
   Genes: YALI0F11759g
   Evidence: PMID 15556636
   KEGG R00192
   Note: Reaction included due to orthology and bidirectional BLAST with S. cerevisiae gene, added by getModelFromHomology

35. cystathionine beta-synthase, EC 4.2.1.22
   L-homocysteine + L-serine -> H2O + L-cystathionine  (cytoplasm)
   Genes: YALI0E09108g
   Evidence: PMID 10766767
   KEGG R01290
   Note: Reaction included due to orthology and bidirectional BLAST with S. cerevisiae gene, added by getModelFromHomology

36. cystathionine g-lyase, EC 4.4.1.1
   H2O + L-cystathionine -> 2-oxobutanoate + ammonium + L-cysteine  (cytoplasm)
   Genes: YALI0D00605g or YALI0F05874g
   Evidence: PMID 1577698

37. O-succinylhomoserine lyase (L-cysteine), EC 4.4.1.1
   L-cysteine + O-succinyl-L-homoserine <-> H+ + L-cystathionine + succinate  (cytoplasm)
   Genes: YALI0D00605g or YALI0F05874g
   Evidence: PMID 8511969
   KEGG R03260

38. methionine synthase, EC 2.1.1.14
   5-methyltetrahydrofolate + L-homocysteine -> H+ + L-methionine + THF  (cytoplasm)
   Genes: YALI0E12683g
   Evidence: PMID 16083849
   KEGG R00946
   Note: Reaction included due to orthology and bidirectional BLAST with S. cerevisiae gene, added by getModelFromHomology

39. O-acetylhomoserine (thiol)-lyase, EC 2.5.1.47, 2.5.1.49
   methanethiol + O-acetyl-L-homoserine -> acetate + H+ + L-methionine  (cytoplasm)
   Genes: YALI0D25168g
   Evidence: PMID 15042590
   KEGG R00651
   Note: Reaction included due to orthology and bidirectional BLAST with S. cerevisiae gene, added by getModelFromHomology

40. O-acetylhomoserine (thiol)-lyase, EC 2.5.1.47, 2.5.1.49
   hydrogen sulfide + O-acetyl-L-homoserine -> acetate + H+ + L-homocysteine  (cytoplasm)
   Genes: YALI0D25168g
   Evidence: PMID 15042590
   KEGG R01287
   Note: Reaction included due to orthology and bidirectional BLAST with S. cerevisiae gene, added by getModelFromHomology

41. homoserine dehydrogenase (NADP), EC 1.1.1.3
   H+ + L-aspartate 4-semialdehyde + NADPH -> L-homoserine + NADP(+)  (cytoplasm)
   Genes: YALI0D01089g
   Evidence: PMID 8500624
   KEGG R01775
   Note: Reaction included due to orthology and bidirectional BLAST with S. cerevisiae gene, added by getModelFromHomology

42. cysteine synthase, EC 2.5.1.47, 2.5.1.49
   hydrogen sulfide + O-acetyl-L-serine -> acetate + H+ + L-cysteine  (cytoplasm)
   Genes: YALI0D25168g
   Evidence: PMID 21623372, 7765825
   KEGG R00897
   Note: Reaction included due to orthology and bidirectional BLAST with S. cerevisiae gene, added by getModelFromHomology

43. L-serine deaminase, EC 4.3.1.17, 4.3.1.19
   L-serine -> ammonium + pyruvate  (cytoplasm)
   Genes: YALI0E10307g
   Evidence: PMID 2194168
   Note: Reaction included due to bidirectional BLAST with S. cerevisiae gene, added by getModelFromHomology

44. L-threonine deaminase, EC 4.3.1.17, 4.3.1.19
   L-threonine -> 2-oxobutanoate + ammonium  (cytoplasm)
   Genes: YALI0E10307g
   Evidence: PMID 1628804
   Note: Reaction included due to bidirectional BLAST with S. cerevisiae gene, added by getModelFromHomology

45. malate dehydrogenase, EC 1.1.1.37
   (S)-malate + NAD <-> H+ + NADH + oxaloacetate  (mitochondrion)
   Genes: YALI0D16753g or YALI0E14190g
   Evidence: PMID 9175438
   KEGG R00342

46. malate dehydrogenase, peroxisomal, EC 1.1.1.37
   (S)-malate + NAD <-> H+ + NADH + oxaloacetate  (peroxisome)
   Genes: YALI0D16753g or YALI0E14190g
   Evidence: PMID 9175438
   KEGG R00342
   Note: Reaction included due to bidirectional BLAST with S. cerevisiae gene, added by getModelFromHomology

47. aspartate transaminase, EC 2.6.1.1
   2-oxoglutarate + L-aspartate <-> L-glutamate + oxaloacetate  (peroxisome)
   Genes: YALI0B02178g or YALI0F29337g
   Evidence: PMID 9288922
   KEGG R00355
   Note: Reaction included due to bidirectional BLAST with S. cerevisiae gene, added by getModelFromHomology

48. tyrosine transaminase, EC 2.6.1.1
   3-(4-hydroxyphenyl)pyruvate + L-glutamate -> 2-oxoglutarate + L-tyrosine  (peroxisome)
   Genes: YALI0B02178g or YALI0F29337g
   KEGG R00734
   Note: Reaction included due to bidirectional BLAST with S. cerevisiae gene, added by getModelFromHomology

49. L-erythro-4-hydroxyglutamate:2-oxoglutarate aminotransferase, EC 2.6.1.1
   2-oxoglutarate + erythro-4-hydroxy-L-glutamic acid -> 4-hydroxy-2-oxoglutarate + L-glutamate  (peroxisome)
   Genes: YALI0B02178g or YALI0F29337g
   Note: Reaction included due to bidirectional BLAST with S. cerevisiae gene, added by getModelFromHomology

50. purine-nucleoside phosphorylase, EC 2.4.2.1, 2.4.2.28, 3.2.2.3
   nicotinamide ribose + phosphate -> alpha-D-ribose 1-phosphate + H+ + nicotinamide  (cytoplasm)
   Genes: YALI0F03597g and YALI0B13420g and YALI0F30129g
   Evidence: PMID 17482543
   Note: Reaction included due to orthology and bidirectional BLAST with S. cerevisiae gene, added by getModelFromHomology

51. O-succinylhomoserine lyase (elimination), EC 2.5.1.48
   O-succinyl-L-homoserine -> 2-oxobutanoate + ammonium + succinate  (cytoplasm)
   Genes: YALI0C22088g or YALI0D17402g
   Note: Reaction curated by previous model reconstruction (iNL895, iYL619_PCP, etc.)

52. L-Serine hydro-lyase, EC 4.3.1.17
   L-serine -> H2O + dehydroalanine  (cytoplasm)
   Genes: YALI0E10307g or YALI0B16214g
   Note: Reaction included from KEGG

Subsystem: Cysteine and methionine metabolism